Arginine and proline metabolism in Ruminococcus bicirculans (metagenomic species pangenome msp_0013)
Subsystem of Gut microbiome atlas model msp_0013, a genome-scale metabolic model of Ruminococcus bicirculans (metagenomic species pangenome msp_0013). It holds 29 reactions.
The model file names no subsystems; reactions are grouped by the subsystem or pathway that their identifiers have in BiGG, VMH, KEGG or MetaCyc, so a group may be only a fragment of its pathway.

1. L-Arginine carboxy-lyase (rxn00405), EC 4.1.1.19
   L-Arginine + H+ -> CO2 + Agmatine  (cytosol)

2. Agmatine amidinohydrolase (rxn00858), EC 3.5.3.11
   H2O + Agmatine -> Urea + Putrescine  (cytosol)

3. Acetyl-CoA:alkane-alpha,omega-diamine N-acetyltransferase (rxn00855), EC 2.3.1.57
   Acetyl-CoA + Putrescine -> CoA + H+ + N-Acetylputrescine  (cytosol)

4. putrescine:2-oxoglutarate aminotransferase (rxn00856), EC 2.6.1.29, 2.6.1.82
   2-Oxoglutarate + Putrescine <-> L-Glutamate + 4-Aminobutanal  (cytosol)

5. ATP:L-glutamate 5-phosphotransferase (rxn00179), EC 2.7.2.11
   ATP + L-Glutamate + H+ <-> ADP + L-Glutamyl 5-phosphate  (cytosol)

6. L-Glutamate-5-semialdehyde:NADP+ 5-oxidoreductase (phosphorylationg) (rxn02373), EC 1.2.1.41
   NADP + Phosphate + L-Glutamate5-semialdehyde <-> NADPH + L-Glutamyl 5-phosphate  (cytosol)

7. Acetyl-CoA:L-glutamate N-acetyltransferase (rxn00192), EC 2.3.1.1
   Acetyl-CoA + L-Glutamate -> CoA + H+ + N-Acetyl-L-glutamate  (cytosol)

8. N2-Acetyl-L-ornithine:L-glutamate N-acetyltransferase (rxn01636), EC 2.3.1.35
   L-Glutamate + N-Acetylornithine <-> Ornithine + N-Acetyl-L-glutamate  (cytosol)

9. L-Ornithine:2-oxo-acid aminotransferase (rxn00467), EC 2.6.1.13
   2-Oxoglutarate + Ornithine <-> L-Glutamate + L-Glutamate5-semialdehyde  (cytosol)

10. N2-Acetyl-L-ornithine:2-oxoglutarate aminotransferase (rxn01637), EC 2.6.1.11
   2-Oxoglutarate + N-Acetylornithine <-> L-Glutamate + 2-Acetamido-5-oxopentanoate  (cytosol)

11. N-Acetyl-L-glutamate-5-semialdehyde:NADP+ 5-oxidoreductase (rxn02465), EC 1.2.1.38
   NADP + Phosphate + 2-Acetamido-5-oxopentanoate <-> NADPH + n-acetylglutamyl-phosphate  (cytosol)

12. ATP:N-acetyl-L-glutamate 5-phosphotransferase (rxn01917), EC 2.7.2.8
   ATP + H+ + N-Acetyl-L-glutamate <-> ADP + n-acetylglutamyl-phosphate  (cytosol)

13. L-Ornithine carboxy-lyase (rxn00470), EC 4.1.1.17
   Ornithine + H+ -> CO2 + Putrescine  (cytosol)

14. Carbamoyl-phosphate:L-ornithine carbamoyltransferase (rxn01019), EC 2.1.3.3
   Ornithine + Carbamoylphosphate -> Phosphate + 2 H+ + Citrulline  (cytosol)

15. 4-Aminobutyraldehyde:NAD+ oxidoreductase (rxn01459), EC 1.2.1.3
   H2O + NADP + 4-Aminobutanal -> NADPH + 2 H+ + GABA  (cytosol)

16. L-Histidine:4-aminobutanoate ligase (AMP-forming) (rxn01463), EC 6.3.2.11
   ATP + L-Histidine + GABA -> PPi + AMP + Homocarnosine  (cytosol)

17. alpha-Aminobutyryl histidine hydrolase (rxn01464), EC 3.4.13.3
   H2O + Homocarnosine <-> L-Histidine + GABA  (cytosol)

18. 4-aminobutanal:NAD+ 1-oxidoreductase (rxn01851), EC 1.2.1.19, 1.2.1.3
   H2O + NAD + 4-Aminobutanal -> NADH + 2 H+ + GABA  (cytosol)

19. N-Carbamoylputrescine amidohydrolase (rxn00853), EC 3.5.1.53
   H2O + 2 H+ + N-Carbamoylputrescine -> CO2 + NH3 + Putrescine  (cytosol)

20. L-Proline:NAD+ 5-oxidoreductase (rxn00929), EC 1.5.1.2
   NAD + L-Proline <-> NADH + H+ + 1-Pyrroline-5-carboxylate  (cytosol)

21. L-Proline:NADP+ 5-oxidoreductase (rxn00931), EC 1.5.1.2
   NADP + L-Proline <-> NADPH + H+ + 1-Pyrroline-5-carboxylate  (cytosol)

22. L-Proline racemase (rxn00933), EC 5.1.1.4
   L-Proline <-> D-Proline  (cytosol)

23. Creatinine iminohydrolase (rxn02090), EC 3.5.4.21
   H2O + H+ + Creatinine -> NH3 + N-Methylhydantoin  (cytosol)

24. 4-Guanidinobutanamide amidohydrolase (rxn02275), EC 3.5.1.4
   H2O + 4-Guanidinobutanamide -> NH3 + 4-Guanidinobutanoate  (cytosol)

25. trans-4-Hydroxy-L-proline:NAD+ 5-oxidoreductase (rxn02356), EC 1.5.1.2, 1.5.1.12
   NAD + trans-4-Hydroxy-L-proline <-> NADH + H+ + 3-Hydroxy-L-1-pyrroline-5-carboxylate  (cytosol)

26. trans-4-Hydroxy-L-proline:NADP+ 5-oxidoreductase (rxn02358), EC 1.5.1.2, 1.5.1.12
   NADP + trans-4-Hydroxy-L-proline <-> NADPH + H+ + 3-Hydroxy-L-1-pyrroline-5-carboxylate  (cytosol)

27. trans-L-3-Hydroxyproline hydro-lyase (rxn03037), EC 4.2.1.77
   trans-L-3-Hydroxyproline -> H2O + 1-Pyrroline-2-carboxylate  (cytosol)

28. N4-Acetylaminobutanal:NAD+ oxidoreductase (rxn03423), EC 1.2.1.3
   H2O + NAD + N4-Acetylaminobutanal -> NADH + 2 H+ + 4-Acetamidobutanoate  (cytosol)

29. carbamoyl-phosphate:N2-succinyl-L-ornithine carbamoyltransferase (rxn14372), EC 2.1.3.11
   Carbamoylphosphate + N2-Succinyl-L-ornithine <-> Phosphate + N-Succinyl-L-citrulline  (cytosol)